One subsystem of Path2Models BMID000000141325, a genome-scale metabolic model of Neosartorya fumigata (strain ATCC MYA-4609 / Af293 / CBS 101355 / FGSC A1100): 4 reactions and 1 gene.
The model assigns no subsystems; reactions are grouped by the KEGG pathway of their KEGG reaction, so a group may be only a fragment of its pathway. Arrows are two-way because the pipeline did not curate directions.

- H(+) + NADH(2-) + estrone <-> 17beta-estradiol + NAD(+) in the intracellular. Estradiol-17beta:NAD+ 17-oxidoreductase (EC 1.1.1.51, 1.1.1.62), encoded by AFUA_2G11540. KEGG R02352.
- H(+) + estrone + NADPH <-> 17beta-estradiol + NADP(+) in the intracellular. Estradiol-17beta:NADP+ 17-oxidoreductase (EC 1.1.1.51, 1.1.1.62), encoded by AFUA_2G11540. KEGG R02353.
- H(+) + 16alpha-hydroxyestrone + NADPH <-> estriol + NADP(+) in the intracellular. Estriol:NADP+ 17-oxidoreductase (EC 1.1.1.62), encoded by AFUA_2G11540. KEGG R04682.
- H(+) + NADH(2-) + 16alpha-hydroxyestrone <-> estriol + NAD(+) in the intracellular. Estriol:NAD+ 17-oxidoreductase (EC 1.1.1.62), encoded by AFUA_2G11540. KEGG R04681.

Subsystem: Steroid hormone biosynthesis